One subsystem of 1261066.4 (emmamglass/bacterialvaginosis_interactions), a genome-scale metabolic model of Gardnerella vaginalis JCP8108: 7 reactions and 18 genes.
The model file names no subsystems; reactions are grouped by the subsystem or pathway that their identifiers have in BiGG, VMH, KEGG or MetaCyc, so a group may be only a fragment of its pathway.
Gene identifiers with a prefix, such as con:TQ29_09885, appear to be sequence matches in KEGG and can belong to other species.

1. 4-epimerase, EC 5.1.3.2
   UDP-glucose <=> UDP-galactose  (cytosol)
   Genes: con:TQ29_09885 or gvg:HMPREF0421_21174

2. UDPglucose:alpha-D-galactose-1-phosphate uridylyltransferase, EC 2.7.7.12
   D-Galactose 1-phosphate + UDP-glucose <=> UDP-galactose + Glucose-1-phosphate  (cytosol)
   Genes: gvg:HMPREF0421_21097 or gvg:HMPREF0421_21183

3. UDP-D-galactopyranose furanomutase, EC 5.4.99.9
   UDP-galactose <=> UDP-D-galacto-1,4-furanose  (cytosol)
   Genes: lacy:A4V08_23345 or gvg:HMPREF0421_20414

4. Lactose galactohydrolase, EC 3.2.1.108
   beta-Lactose + H2O <=> beta D-Galactose + ALPHA-D-GLUCOSE  (cytosol)
   Genes: gvg:HMPREF0421_21247 or lrs:PX52LOC_03356 or alus:STSP2_02529 or gvg:HMPREF0421_21246 or tit:Thit_0052 or gvg:HMPREF0421_20100 or bbp:BBPR_0482

5. Sucrose Alpha-Glucohydrolase, EC 3.2.1.10, 3.2.1.20, 3.2.1.26
   Sucrose + H2O <=> D-Fructose + ALPHA-D-GLUCOSE  (cytosol)
   Genes: bfr:BF1397 or ane:AN27039_2097 or gvh:HMPREF9231_0082

6. ATP:D-galactose 1-phosphotransferase, EC 2.7.1.6
   ATP + Galactose <=> ADP + H+ + D-Galactose 1-phosphate  (cytosol)
   Genes: gvg:HMPREF0421_21182

7. Protein-N(pai)-phosphohistidine:sugar N(pai)-phosphotransferase, EC 2.7.1.69
   beta-Lactose + Protein N-pros-phosphohistidine <=> Lactose-6-phosphate + Protein histidine  (cytosol)
   Genes: erm:EYR00_14535

Subsystem: Galactose metabolism